Cardiolipin Biosynthesis CL(18:2(9Z,12Z)/20:5(5Z,8Z,11Z,14Z,17Z)/18:1(9Z)/22:5(7Z,10Z,13Z,16Z,19Z)) (SMP0218367)

Organism: Homo sapiens
Category: Metabolite Pathway / Metabolic

Summary:
Cardiolipin (CL) is an important component of the inner mitochondrial membrane where it constitutes about 20% of the total lipid composition. It is essential for the optimal function of numerous enzymes that are involved in mitochondrial energy metabolism (Wikipedia). Cardiolipin biosynthesis occurs mainly in the mitochondria, but there also exists an alternative synthesis route for CDP-diacylglycerol that takes place in the endoplasmic reticulum. This second route may supplement this pathway. All membrane-localized enzymes are coloured dark green in the image. First, dihydroxyacetone phosphate (or glycerone phosphate) from glycolysis is used by the cytosolic enzyme glycerol-3-phosphate dehydrogenase [NAD(+)] to synthesize sn-glycerol 3-phosphate. Second, the mitochondrial outer membrane enzyme glycerol-3-phosphate acyltransferase esterifies an acyl-group to the sn-1 position of sn-glycerol 3-phosphate to form 1-acyl-sn-glycerol 3-phosphate (lysophosphatidic acid or LPA). Third, the enzyme 1-acyl-sn-glycerol-3-phosphate acyltransferase converts LPA into phosphatidic acid (PA or 1,2-diacyl-sn-glycerol 3-phosphate) by esterifying an acyl-group to the sn-2 position of the glycerol backbone. PA is then transferred to the inner mitochondrial membrane to continue cardiolipin synthesis. Fourth, magnesium-dependent phosphatidate cytidylyltransferase catalyzes the conversion of PA into CDP-diacylglycerol. Fifth, CDP-diacylglycerol--glycerol-3-phosphate 3-phosphatidyltransferase synthesizes phosphatidylglycerophosphate (PGP). Sixth, phosphatidylglycerophosphatase and protein-tyrosine phosphatase dephosphorylates PGP to form phosphatidylglycerol (PG). Last, cardiolipin synthase catalyzes the synthesis of cardiolipin by transferring a phosphatidyl group from a second CDP-diacylglycerol to PG. It requires a divalent metal cation cofactor.

References:
PMID 16678169, PMID 21173190, PMID 22409430, PMID 16460752, PMID 24549054, PMID 7772607, PMID 14702039, PMID 17974005